AGORA2 Clostridium botulinum Ba4 str 657, a genome-scale metabolic model of Clostridium botulinum Ba4 str 657: subsystems with one or two reactions

Cyanoamino acid metabolism
1. 3-cyano-L-alanine carboxy-lyase (3-aminopropiononitrile-forming)
   L-3-Cyanoalanine + 2 H+ ⇌ 3-Aminopropiononitrile + CO2  (cytosol)
   Genes: WP_003361123.1
2. (Z)-phenylacetaldehyde-oxime hydro-lyase
   (Z)-Phenylacetaldehyde oxime ⇌ Benzyl cyanide + H2O  (cytosol)
   Genes: WP_003362963.1 or WP_003360777.1 or CLJ_RS19290 or WP_003360266.1 or WP_003362912.1 or CLJ_RS10385 or WP_003362634.1

Steroid metabolism
1. Acetyl-CoA:cortisol O-acetyltransferase
   Acetyl-CoA + cortisol ⇌ CoA + Hydrocortisone acetate  (cytosol)
   Genes: WP_003360499.1

Tropane, piperidine and pyridine alkaloid biosynthesis
1. acetyl-CoA:pseudotropine O-acetyltransferase
   Acetyl-CoA + Pseudotropine ⇌ Acetylpseudotropine + CoA  (cytosol)
   Genes: CLJ_RS17720 or CLJ_RS19445 or WP_003360237.1
2. acyl-CoA:pseudotropine O-acyltransferase
   Acyl coenzyme A + Pseudotropine ⇌ CoA + H+ + O-Acylpseudotropine  (cytosol)
   Genes: CLJ_RS17720 or WP_003360237.1 or CLJ_RS19445

Polycyclic aromatic hydrocarbon degradation
1. anthracene cis-1,2-dihydrodiol:NAD+ 1,2-oxidoreductase
   cis-1,2-Anthracenediol + NAD+ ⇌ 1,2-Anthracenediol + H+ + NADH  (cytosol)
   Genes: WP_012720660.1

Lipopolysaccharide biosynthesis
1. ADP-D-glycero-D-manno-heptose epimerase, EC 5.1.3.20
   ADP-D-glycero-D-manno-heptose → ADP-L-glycero-D-manno-heptose  (cytosol)
   Genes: CLJ_RS12480
2. 3-deoxy-manno-octulosonate cytidylyltransferase, EC 2.7.7.38
   CTP + 3-Deoxy-D-manno-2-octulosonate → CMP-3-deoxy-D-manno-octulosonate + Diphosphate  (cytosol)
   Genes: WP_003361320.1 or (WP_003362571.1 or CLJ_RS14130)

N-glycan degradation
1. CMP-N-acetylneuraminate:alpha-N-acetylneuraminyl-2,3-beta-D-galactoside alpha-2,8-N-acetylneuraminyltransferase
   CMP-N-acetyl-beta-neuraminate(2-) + alpha-N-acetylneuraminosyl-(2->3)-beta-D-galactosyl-(1->4)-beta-D-glucosylceramide(1-) ⇌ CMP + GD3 + H+  (cytosol)
   Genes: CLJ_RS11390
2. CMP-N-acetylneuraminate:alpha-N-acetylneuraminyl-2,3-beta-D-galactoside alpha-2,8-N-acetylneuraminyltransferase
   alpha-N-Acetylneuraminyl-2,3-beta-D-galactosyl-R + CMP-N-acetyl-beta-neuraminate(2-) ⇌ alpha-N-Acetylneuraminyl-2,8-alpha-N-acetylneuraminyl-2,3-beta-D- galactosyl-R + CMP + H+  (cytosol)
   Genes: CLJ_RS11390

Indole alkaloid biosynthesis
1. 17-O-acetylnorajmaline:NADP+ oxidoreductase
   17-O-Acetylnorajmaline + NADP+ ⇌ 1,2-Dihydrovomilenine + 2 H+ + NADPH  (cytosol)
   Genes: WP_003360877.1

Atrazine degradation
1. biuret amidohydrolase
   Biuret + H2O ⇌ Allophanate + Ammonium  (cytosol)
   Genes: WP_003362207.1 or CLJ_RS13865 or WP_012721424.1 or WP_033063186.1 or CLJ_RS15125 or CLJ_RS14560 or WP_004441495.1
2. Biuret amidohydrolase
   Biuret + H2O + H+ ⇌ CO2 + Ammonium + Urea  (cytosol)
   Genes: CLJ_RS15125 or WP_004441495.1 or CLJ_RS14560 or WP_003362207.1 or WP_012721424.1 or WP_033063186.1 or CLJ_RS13865

Caffeine metabolism
1. Caffeate carboxy-lyase
   trans-caffeate + H+ ⇌ 3,4-Dihydroxystyrene + CO2  (cytosol)
   Genes: WP_003361123.1

Toluene degradation
1. 4-Carboxymethyl-4-methylbut-2-en-1,4-olide methylmutase
   4-Methylmuconolactone ⇌ 3-Methylmuconolactone  (cytosol)
   Genes: WP_003359904.1

Polyketide sugar unit biosynthesis
1. CDP-4-dehydro-3,6-dideoxy-D-glucose:NAD+ 3-oxydoreductase
   CDP-4-dehydro-3-6-dideoxy-D-glucose + H2O + NAD+ ⇌ CDP-4-dehydro-6-deoxy-D-glucose + H+ + NADH  (cytosol)
   Genes: WP_003360442.1 or WP_003362994.1 or WP_003359918.1
2. CDP-4-dehydro-3,6-dideoxy-D-glucose:NADP+ 3-oxydoreductase
   CDP-4-dehydro-3-6-dideoxy-D-glucose + H2O + NADP+ ⇌ CDP-4-dehydro-6-deoxy-D-glucose + H+ + NADPH  (cytosol)
   Genes: WP_003362994.1 or WP_003360442.1 or WP_003359918.1

Nicotine degradation
1. 2,6-dihydroxypseudooxynicotine hydrolase
   2,6-Dihydroxypseudooxynicotine + H2O ⇌ 2,6-Dihydroxypyridine + 4-Methylaminobutyrate + H+  (cytosol)
   Genes: CLJ_RS06285

Vitamin C metabolism
1. 2, 3-Dioxo-L-Gulonate Decarboxylase (L-Lyxonate-Forming), EC 4.1.1.-
   (4R,5S)-4,5,6-trihydroxy-2,3-dioxohexanoate + H2O → CO2 + L-lyxonate  (cytosol)
   Genes: WP_003361123.1
2. 2, 3-Dioxo-L-Gulonate Decarboxylase (L-Xylonate-Forming), EC 4.1.1.-
   (4R,5S)-4,5,6-trihydroxy-2,3-dioxohexanoate + H2O → CO2 + L-xylonate  (cytosol)
   Genes: WP_003361123.1

Squalene and cholesterol synthesis
1. Diphosphomevalonate Decarboxylase, Cytosol
   (R)-5-Diphosphomevalonate + ATP → ADP + CO2 + Isopentenyl diphosphate + phosphate  (cytosol)
   Genes: WP_003363210.1
2. (2E,6E)-farnesyl-diphosphate diphosphate-lyase(alpha-farnesene-forming)
   Farnesyl diphosphate ⇌ alpha-Farnesene + Diphosphate  (cytosol)
   Genes: WP_003360040.1 or CLJ_RS17165

Ascorbate and aldarate metabolism
1. galactarate dehydratase, EC 4.2.1.42
   D-Galactarate → 5-Dehydro-4-deoxy-D-glucarate + H2O  (cytosol)
   Genes: CLJ_RS12370 or WP_003363115.1

tRNA Charging
1. glutamyl-tRNA reductase, EC 1.2.1.70
   L-Glutamyl-tRNA(Glu) + H+ + NADPH → L-Glutamate 1-semialdehyde + NADP+ + tRNA (Glu)  (cytosol)
2. Glutamyl-tRNA synthetase, EC 6.1.1.17
   ATP + L-glutamate + tRNA (Glu) → AMP + L-Glutamyl-tRNA(Glu) + Diphosphate  (cytosol)
   Genes: CLJ_RS07005

Geraniol degradation
1. geranial:NAD+ oxidoreductase
   H2O + NAD+ + trans-Citral ⇌ Geranic acid + 2 H+ + NADH  (cytosol)
   Genes: CLJ_RS17905 or WP_003357473.1

Nitrogen metabolism
1. NADH:hydroxylamine oxidoreductase
   H2O + NAD+ + Ammonium ⇌ 2 H+ + Hydroxylamine + NADH  (cytosol)
   Genes: CLJ_RS15955 or WP_003361247.1

Bile acid synthesis
1. Propanoyl Coenzyme A C-Acyltransferase cytosolic
   3a,7a-Dihydroxy-5b-24-oxocholestanoyl-CoA + CoA → chenodeoxycholoyl coenzyme a + Propanoyl-CoA  (cytosol)
   Genes: CLJ_RS12830 or WP_012720962.1
2. Alcohol Dehydrogenase Bile Acid Biosynthesis
   NAD+ + 5beta-cholestane-3alpha,7alpha,26-triol ⇌ H+ + NADH + 3alpha,7alpha-dihydroxy-5beta-cholestan-26-al  (cytosol)
   Genes: CLJ_RS03370 or WP_012721308.1 or WP_003361890.1

Naphthalene degradation
1. (3E)-4-(2-hydroxyphenyl)-2-oxobut-3-enoate hydro-lyase
   Pyruvate + Salicylaldehyde ⇌ H2O + trans-O-Hydroxybenzylidenepyruvate  (cytosol)
   Genes: CLJ_RS09530 or CLJ_RS05675
2. Spore photoproduct lyase (EC 4.1.99.-)
   2-Methylnaphthalene + Fumarate → Naphthyl-2-methyl-succinic acid  (cytosol)
   Genes: WP_003360489.1 or CLJ_RS02700

Biosynthesis of siderophore group nonribosomal peptides
1. isochorismatase, EC 3.3.2.1
   H2O + Isochorismate → 2,3-Dihydro-2,3-dihydroxybenzoate + Pyruvate  (cytosol)
   Genes: WP_003361097.1 or WP_003360445.1
2. Isochorismate pyruvate-lyase (salicylate-forming), EC 4.1.99.-
   Isochorismate → Pyruvate + Salicylic acid, o-Hydroxybenzoic acid  (cytosol)
   Genes: CLJ_RS02700 or WP_003360489.1

Taurine and hypotaurine metabolism
1. 3-Sulfoalanine Carboxy-Lyase, EC 4.1.1.15, 4.1.1.29
   L-cysteate(1-) + H+ → CO2 + Taurine  (cytosol)
   Genes: CLJ_RS17710 or WP_003360141.1
2. L-arginine:taurine amidinotransferase
   L-arginine + Taurine ⇌ Ornithine + Taurocyamine  (cytosol)
   Genes: WP_003361921.1 or CLJ_RS12805 or CLJ_RS19365 or CLJ_RS07975 or WP_003362988.1 or WP_012721358.1

Histone phosphorylation
1. [Protein]-L-serine epimerase
   Protein serine ⇌ [Protein]-D-serine  (cytosol)
   Genes: CLJ_RS20235 or WP_003361750.1
2. ATP:protein-L-histidine N(pi)-phosphotransferase
   ATP + Protein histidine → ADP + H+ + Protein N-pros-phosphohistidine  (cytosol)
   Genes: CLJ_RS14285 or WP_003362603.1

Limonene and pinene degradation
1. cis-2-Methyl-5-isopropylhexa-2,5-dienal dehydrogenase
   cis-2-Methyl-5-isopropylhexa-2,5-dienal + H2O + NAD+ ⇌ cis-2-Methyl-5-isopropylhexa-2,5-dienoic acid + 2 H+ + NADH  (cytosol)
   Genes: CLJ_RS17905 or WP_003357473.1
2. trans-2-Methyl-5-isopropylhexa-2,5-dienal dehydrogenase
   H2O + NAD+ + trans-2-Methyl-5-isopropylhexa-2,5-dienal ⇌ 2 H+ + NADH + trans-2-Methyl-5-isopropylhexa-2,5-dienoic acid  (cytosol)
   Genes: WP_003357473.1 or CLJ_RS17905

Primary amine metabolism
1. N-Methyl-2-oxoglutaramate methylamidohydrolase
   H2O + N-Methyl-2-oxoglutaramate ⇌ 2-Oxoglutarate + methylammonium  (cytosol)
   Genes: WP_012720926.1 or WP_012720351.1 or WP_003359931.1 or WP_012720952.1

Chloroalkane and chloroalkene degradation
1. 3-oxopropanoate synthase, EC 4.1.1.-
   Acetaldehyde + CO2 → H+ + 3-oxopropanoate  (cytosol)
   Genes: WP_003361123.1

Oxalate metabolism
1. Oxalate:CoA ligase (AMP-forming), EC 6.2.1.8
   ATP + CoA + H+ + oxalate(2-) ⇌ AMP + oxalyl-CoA + Diphosphate  (cytosol)
   Genes: CLJ_RS06115

Oxidative phosphorylation
1. Inorganic Diphosphatase, EC 3.6.1.1
   H2O + Diphosphate → H+ + 2 phosphate  (cytosol)
   Genes: CLJ_RS15200 or WP_004441855.1

Lipoate metabolism
1. RE1944, EC 2.3.1.65
   ATP + Lipoate ⇌ lipoyl-AMP(1-) + Diphosphate  (cytosol)
   Genes: CLJ_RS05180 or CLJ_RS09920

Isoquinoline alkaloid biosynthesis
1. (R)-reticuline:NADP+ oxidoreductase
   1,2-Dehydroreticulinium + NADPH ⇌ NADP+ + (R)-Reticuline  (cytosol)
   Genes: WP_003361603.1 or WP_003361096.1 or WP_039774373.1
2. S-adenosylmethioninamine:cadaverine 3-aminopropyltransferase
   1,5-Diaminopentane + S-Adenosylmethioninamine ⇌ 5-Methylthioadenosine + Aminopropylcadaverine + H+  (cytosol)
   Genes: WP_003361544.1

Carbon fixation in photosynthetic organisms
1. Sedoheptulose 1,7-bisphosphate 1-phosphohydrolase
   H2O + Sedoheptulose 1,7-bisphosphate → phosphate + Sedoheptulose 7-phosphate  (cytosol)
   Genes: WP_004441641.1 or CLJ_RS14870 or WP_003361774.1

ROS detoxification
1. Superoxide Dismutase, EC 1.15.1.1
   2 H+ + 2 superoxide → Hydrogen peroxide + O2  (cytosol)
   Genes: CLJ_RS13795 or CLJ_RS04305 or CLJ_RS19355 or CLJ_RS04305
2. hydrogen peroxide reductase (thioredoxin), EC 1.11.1.7
   Hydrogen peroxide + Reduced thioredoxin → 2 H2O + Oxidized thioredoxin  (cytosol)
   Genes: CLJ_RS11055 or CLJ_RS07095 or CLJ_RS19485 or CLJ_RS07785

Unassigned
1. ATP:(R)-Glycerate 3-Phosphotransferase Ec:2.7.1.31
   ATP + D-glycerate → 3-Phospho-D-glycerate + ADP + H+  (cytosol)
   Genes: (WP_003361973.1 or CLJ_RS13205) or CLJ_RS08755